# Phosphotransferase system (PTS) - Listeria monocytogenes ATCC 19117 (serotype 4d)
KEGG pathway lmoa02060
Organism: Listeria monocytogenes ATCC 19117 (serotype 4d) (Prokaryotes > Bacteria > Bacilli > Listeria)
Derived from the reference map by orthology, which does not show that the pathway is active here.
Class: Environmental Information Processing > Membrane transport

The phosphoenolpyruvate (PEP)-dependent phosphotransferase system (PTS) is a major mechanism used by bacteria for uptake of carbohydrates, particularly hexoses, hexitols, and disaccharides, where the source of energy is from PEP. The PTS consists of two general components, enzyme I (EI) and histidine phosphocarrier protein (HPr), and of membrane-bound sugar specific permeases (enzymes II). Each enzyme II (EII) complex consists of one or two hydrophobic integral membrane domains (domains C and D) and two hydrophilic domains (domains A and B). EII complexes may exist as distinct proteins or as a single multidomain protein. The PTS catalyzes the uptake of carbohydrates and their conversion into their respective phosphoesters during transport. There are four successive phosphoryl transfers in the PTS. Initial autophosphorylation of EI, using PEP as a substrate, is followed by transfer of the phosphoryl group from EI to HPr. EIIA catalyzes the self-phosphoryl transfer from HPr after which the phosphoryl group is transferred to histidine or cysteine residues of EIIB. The sugar is transported through the membrane-bound EIIC and is phosphorylated by the appropriate sugar-specific EIIB.

[Interactions and regulation (reference wiring, genes placed by orthology)]
* ptsI activates ptsH by phosphorylation.
* ptsH activates LMOATCC19117_1039 [crr], LMOATCC19117_1672 [scrA], LMOATCC19117_0030 [bglF]/LMOATCC19117_1057 [bglF]/LMOATCC19117_2786 [bglF], the complex of treB + LMOATCC19117_1039 [crr], the complex of celB group (celB, LMOATCC19117_0042 [celB], LMOATCC19117_0316 [celB], LMOATCC19117_0395 [celB], LMOATCC19117_0895 [celB], LMOATCC19117_0937 [celB], LMOATCC19117_2694 [celB], LMOATCC19117_2718 [celB], LMOATCC19117_2776 [celB], LMOATCC19117_2797 [celB]) + LMOATCC19117_0317 [celA] group (LMOATCC19117_0317 [celA], LMOATCC19117_0396 [celA], LMOATCC19117_0894 [celA], LMOATCC19117_0936 [celA], LMOATCC19117_1111 [celA], LMOATCC19117_1735 [celA], LMOATCC19117_2372 [celA], LMOATCC19117_2693 [celA], LMOATCC19117_2775 [celA], LMOATCC19117_2796 [celA]) + LMOATCC19117_0319 [celC] group (LMOATCC19117_0319 [celC], LMOATCC19117_0893 [celC], LMOATCC19117_0938 [celC], LMOATCC19117_1734 [celC], LMOATCC19117_2321 [celC], LMOATCC19117_2695 [celC], LMOATCC19117_2778 [celC], LMOATCC19117_2794 [celC]), mtlA/LMOATCC19117_2808 [cmtB], the complex of manN/LMOATCC19117_0027 [manZ]/LMOATCC19117_0798 [manZ] + manM/LMOATCC19117_0026 [manY]/LMOATCC19117_0799 [manY] + manL group (manL, LMOATCC19117_0024 [manXa], LMOATCC19117_0801 [manXa], LMOATCC19117_2009 [manXa]), the complex of LMOATCC19117_0573 [srlE] + LMOATCC19117_0572 [srlB] + LMOATCC19117_0574 [srlA], the complex of LMOATCC19117_0536 [gatB]/LMOATCC19117_2118 [gatB]/LMOATCC19117_2676 [gatB] + LMOATCC19117_0537 [gatC]/LMOATCC19117_2117 [gatC]/LMOATCC19117_2675 [gatC] + LMOATCC19117_0532 [gatA]/LMOATCC19117_2119 [gatA]/LMOATCC19117_2677 [gatA], the complex of LMOATCC19117_2658 [ulaA] + LMOATCC19117_2660 [ulaC] + LMOATCC19117_2659 [ulaB] and the complex of LMOATCC19117_2012 [gfrD] + LMOATCC19117_2013 [gfrC] + LMOATCC19117_2014 [gfrB] by phosphorylation.
* LMOATCC19117_1039 [crr] is linked to D-Glucose 6-phosphate (relation type not given).
* The complex of manN/LMOATCC19117_0027 [manZ]/LMOATCC19117_0798 [manZ] + manM/LMOATCC19117_0026 [manY]/LMOATCC19117_0799 [manY] + manL group is linked to D-Mannose 6-phosphate (relation type not given).
* LMOATCC19117_1039 [crr] is linked to Maltose 6'-phosphate/D-Glucose 6-phosphate (relation type not given).
* The complex of LMOATCC19117_2012 [gfrD] + LMOATCC19117_2013 [gfrC] + LMOATCC19117_2014 [gfrB] is linked to Fructoselysine 6-phosphate/Glucoselysine-6-phosphate (relation type not given).
* LMOATCC19117_0030 [bglF]/LMOATCC19117_1057 [bglF]/LMOATCC19117_2786 [bglF] is linked to Arbutin 6-phosphate/Salicin 6-phosphate (relation type not given).
* LMOATCC19117_1672 [scrA] is linked to Sucrose 6-phosphate (relation type not given).
* LMOATCC19117_1039 [crr] is linked to Arbutin 6-phosphate/Salicin 6-phosphate/6-Phospho-beta-D-glucosyl-(1,4)-D-glucose (relation type not given).
* LMOATCC19117_1039 [crr] is linked to N-Acetylmuramic acid 6-phosphate (relation type not given).
* The complex of treB + LMOATCC19117_1039 [crr] is linked to alpha,alpha'-Trehalose 6-phosphate (relation type not given).
* The complex of LMOATCC19117_0536 [gatB]/LMOATCC19117_2118 [gatB]/LMOATCC19117_2676 [gatB] + LMOATCC19117_0537 [gatC]/LMOATCC19117_2117 [gatC]/LMOATCC19117_2675 [gatC] + LMOATCC19117_0532 [gatA]/LMOATCC19117_2119 [gatA]/LMOATCC19117_2677 [gatA] is linked to Galactitol 1-phosphate (relation type not given).
* The complex of LMOATCC19117_0573 [srlE] + LMOATCC19117_0572 [srlB] + LMOATCC19117_0574 [srlA] is linked to Sorbitol 6-phosphate (relation type not given).
* mtlA/LMOATCC19117_2808 [cmtB] is linked to D-Mannitol 1-phosphate (relation type not given).
* The complex of LMOATCC19117_2658 [ulaA] + LMOATCC19117_2660 [ulaC] + LMOATCC19117_2659 [ulaB] is linked to L-Ascorbate 6-phosphate (relation type not given).
* The complex of celB group + LMOATCC19117_0317 [celA] group + LMOATCC19117_0319 [celC] group is linked to N,N'-Diacetylchitobiose 6'-phosphate/6-Phospho-beta-D-glucosyl-(1,4)-D-glucose (relation type not given).
* ptsH activates fruA group (fruA, LMOATCC19117_0385 [fruA], LMOATCC19117_0428 [fruA], LMOATCC19117_0453 [fruA], LMOATCC19117_2158 [fruA], LMOATCC19117_2744 [fruA], LMOATCC19117_0427 [fruAb], LMOATCC19117_0452 [fruAb], LMOATCC19117_2159 [fruAb], LMOATCC19117_0384 [fruB], LMOATCC19117_0426 [fruB], LMOATCC19117_0451 [fruB], LMOATCC19117_0662 [fruB], LMOATCC19117_2160 [fruB]) by phosphorylation.
* D-Glucose is linked to LMOATCC19117_1039 [crr] (relation type not given).
* D-Mannose is linked to the complex of manN/LMOATCC19117_0027 [manZ]/LMOATCC19117_0798 [manZ] + manM/LMOATCC19117_0026 [manY]/LMOATCC19117_0799 [manY] + manL group (relation type not given).
* fruB/LMOATCC19117_2116 [fruK] is linked to beta-D-Fructose 1,6-bisphosphate (relation type not given).
* Maltose/D-Glucose is linked to LMOATCC19117_1039 [crr] (relation type not given).
* Fructoselysine/Glucoselysine is linked to the complex of LMOATCC19117_2012 [gfrD] + LMOATCC19117_2013 [gfrC] + LMOATCC19117_2014 [gfrB] (relation type not given).
* Sucrose is linked to LMOATCC19117_1672 [scrA] (relation type not given).
* Arbutin/Salicin is linked to LMOATCC19117_0030 [bglF]/LMOATCC19117_1057 [bglF]/LMOATCC19117_2786 [bglF] (relation type not given).
* Arbutin/Salicin/Cellobiose is linked to LMOATCC19117_1039 [crr] (relation type not given).
* alpha,alpha-Trehalose is linked to the complex of treB + LMOATCC19117_1039 [crr] (relation type not given).
* N-Acetylmuramate is linked to LMOATCC19117_1039 [crr] (relation type not given).
* D-Sorbitol is linked to the complex of LMOATCC19117_0573 [srlE] + LMOATCC19117_0572 [srlB] + LMOATCC19117_0574 [srlA] (relation type not given).
* Galactitol is linked to the complex of LMOATCC19117_0536 [gatB]/LMOATCC19117_2118 [gatB]/LMOATCC19117_2676 [gatB] + LMOATCC19117_0537 [gatC]/LMOATCC19117_2117 [gatC]/LMOATCC19117_2675 [gatC] + LMOATCC19117_0532 [gatA]/LMOATCC19117_2119 [gatA]/LMOATCC19117_2677 [gatA] (relation type not given).
* Mannitol is linked to mtlA/LMOATCC19117_2808 [cmtB] (relation type not given).
* Ascorbate is linked to the complex of LMOATCC19117_2658 [ulaA] + LMOATCC19117_2660 [ulaC] + LMOATCC19117_2659 [ulaB] (relation type not given).
* Cellobiose/Chitobiose is linked to the complex of celB group + LMOATCC19117_0317 [celA] group + LMOATCC19117_0319 [celC] group (relation type not given).

[Genes]
* ptsI (LMOATCC19117_1025): phosphoenolpyruvate-protein phosphotransferase [K08483; EC 2.7.3.9]
* ptsH (LMOATCC19117_1024): phosphocarrier protein [K02784]
* LMOATCC19117_1039: PTS system, glucose-specific, IIA component [K02777; EC 2.7.1.-]
* LMOATCC19117_1672: PTS system, sucrose-specific, IIBC component [K02810; EC 2.7.1.211]
* LMOATCC19117_0030: PTS system, beta-glucoside-specific, IIABC component [K02757; EC 2.7.1.-]
* LMOATCC19117_1057: PTS system, beta-glucoside-specific, IIABC component [K02757; EC 2.7.1.-]
* LMOATCC19117_2786: PTS system, beta-glucoside-specific, IIABC component [K02757; EC 2.7.1.-]
* treB (LMOATCC19117_1264): PTS system, trehalose-specific, IIBC component [K02819; EC 2.7.1.201]
* LMOATCC19117_2808: PTS system, mannitol-specific, IIA component [K02798; EC 2.7.1.197]
* mtlA (LMOATCC19117_2810): PTS system, mannitol-specific, IIBC component [K02800; EC 2.7.1.197]
* LMOATCC19117_0319: PTS system, IIA component [K02759; EC 2.7.1.196, 2.7.1.205]
* LMOATCC19117_0893: PTS system, beta-glucoside-specific, IIA component [K02759; EC 2.7.1.196, 2.7.1.205]
* LMOATCC19117_0938: PTS system, cellobiose-specific, IIA component [K02759; EC 2.7.1.196, 2.7.1.205]
* LMOATCC19117_1734: PTS system, beta-glucoside-specific, IIA component [K02759; EC 2.7.1.196, 2.7.1.205]
* LMOATCC19117_2321: PTS system, beta-glucoside-specific, IIA component [K02759; EC 2.7.1.196, 2.7.1.205]
* LMOATCC19117_2695: PTS system, beta-glucoside-specific, IIA component [K02759; EC 2.7.1.196, 2.7.1.205]
* LMOATCC19117_2778: PTS system, cellobiose-specific, IIA component [K02759; EC 2.7.1.196, 2.7.1.205]
* LMOATCC19117_2794: PTS system, beta-glucoside-specific, IIA component [K02759; EC 2.7.1.196, 2.7.1.205]
* LMOATCC19117_0317: PTS system, IIB component [K02760; EC 2.7.1.196, 2.7.1.205]
* LMOATCC19117_0396: PTS system, beta-glucoside-specific, IIB component [K02760; EC 2.7.1.196, 2.7.1.205]
* LMOATCC19117_0894: PTS system, beta-glucoside-specific, IIB component [K02760; EC 2.7.1.196, 2.7.1.205]
* LMOATCC19117_0936: PTS system, cellobiose-specific, IIB component [K02760; EC 2.7.1.196, 2.7.1.205]
* LMOATCC19117_1111: PTS system, IIB component, putative [K02760; EC 2.7.1.196, 2.7.1.205]
* LMOATCC19117_1735: PTS system, beta-glucoside-specific, IIB component [K02760; EC 2.7.1.196, 2.7.1.205]
* LMOATCC19117_2372: PTS system, cellobiose-specific, IIB component [K02760; EC 2.7.1.196, 2.7.1.205]
* LMOATCC19117_2693: PTS system, beta-glucoside-specific, IIB component [K02760; EC 2.7.1.196, 2.7.1.205]
* LMOATCC19117_2775: PTS system, cellobiose-specific, IIB component [K02760; EC 2.7.1.196, 2.7.1.205]
* LMOATCC19117_2796: PTS system, beta-glucoside-specific, IIB component [K02760; EC 2.7.1.196, 2.7.1.205]
* LMOATCC19117_0042: PTS system, beta-glucoside-specific, IIC component [K02761]
* LMOATCC19117_0316: PTS system, IIC component [K02761]
* LMOATCC19117_0395: PTS system, beta-glucoside-specific, IIC component [K02761]
* LMOATCC19117_0895: PTS system, beta-glucoside-specific, IIC component [K02761]
* celB (LMOATCC19117_0923): PTS system, cellobiose-specific, IIC component [K02761]
* LMOATCC19117_0937: PTS system, cellobiose-specific, IIC component [K02761]
* LMOATCC19117_2694: PTS system, beta-glucoside-specific, IIC component [K02761]
* LMOATCC19117_2718: PTS system, cellobiose-specific, IIC component, putative [K02761]
* LMOATCC19117_2776: PTS system, cellobiose-specific, IIC component [K02761]
* LMOATCC19117_2797: PTS system, beta-glucoside-specific, IIC component [K02761]
* LMOATCC19117_0024: PTS system, fructose-specific, IIA component [K02793; EC 2.7.1.191]
* LMOATCC19117_0801: PTS system, mannose-specific, IIA component [K02793; EC 2.7.1.191]
* LMOATCC19117_2009: PTS system, mannose/fructose/sorbose family, IIA component [K02793; EC 2.7.1.191]
* manL (LMOATCC19117_0110): PTS system, mannose-specific, IIAB component [K02794; EC 2.7.1.191]
* LMOATCC19117_0026: PTS system, mannose-specific, IIC component, putative [K02795]
* manM (LMOATCC19117_0111): PTS system, mannose/fructose/sorbose family, IIC component [K02795]
* LMOATCC19117_0799: PTS system, mannose specific, IIC component [K02795]
* LMOATCC19117_0027: PTS system, mannose/fructose/sorbose family, IID component [K02796]
* manN (LMOATCC19117_0112): PTS system, mannose/fructose/sorbose family, IID component [K02796]
* LMOATCC19117_0798: PTS system, mannose specific, IID component [K02796]
* LMOATCC19117_2014: PTS system, mannose/fructose/sorbose family, IIB component [K19507; EC 2.7.1.-]
* LMOATCC19117_2013: PTS system, mannose/fructose/sorbose family, IIC component [K19508]
* LMOATCC19117_2012: PTS system, mannose/fructose/sorbose family, IID component [K19509]
* LMOATCC19117_0572: PTS system, glucitol/sorbitol-specific, IIA component [K02781; EC 2.7.1.198]
* LMOATCC19117_0573: PTS system, glucitol/sorbitol-specific, IIBC component [K02782; EC 2.7.1.198]
* LMOATCC19117_0574: PTS system, glucitol/sorbitol-specific, IIC component [K02783]
* LMOATCC19117_0532: PTS system, IIA component [K02773; EC 2.7.1.200]
* LMOATCC19117_2119: PTS system, galactitol-specific, IIB component [K02773; EC 2.7.1.200]
* LMOATCC19117_2677: PTS system, galactitol-specific, IIA component, putative [K02773; EC 2.7.1.200]
* LMOATCC19117_0536: PTS system, galactitol-specific, IIB component [K02774; EC 2.7.1.200]
* LMOATCC19117_2118: PTS system galactitol-specific enzyme IIB component [K02774; EC 2.7.1.200]
* LMOATCC19117_2676: PTS system, galactitol-specific, IIB component, putative [K02774; EC 2.7.1.200]
* LMOATCC19117_0537: PTS system, galactitol-specific, IIC component [K02775]
* LMOATCC19117_2117: PTS system, galactitol-specific, IIC component [K02775]
* LMOATCC19117_2675: PTS system, galactitol-specific, IIC component [K02775]
* LMOATCC19117_2660: PTS system, mannitol-specific, IIA component [K02821; EC 2.7.1.194]
* LMOATCC19117_2659: PTS system, mannitol-specific, IIB component [K02822; EC 2.7.1.194]
* LMOATCC19117_2658: PTS system, mannitol-specific, IIC component, putative [K03475]
* LMOATCC19117_0385: PTS system fructose-specific IIBC component [K02770; EC 2.7.1.202]
* LMOATCC19117_0428: PTS system, fructose-specific IIC component [K02770; EC 2.7.1.202]
* LMOATCC19117_0453: PTS system, fructose-specific, IIC component [K02770; EC 2.7.1.202]
* LMOATCC19117_2158: PTS system, fructose-specific, IIC component [K02770; EC 2.7.1.202]
* fruA (LMOATCC19117_2334): PTS system, fructose-specific, IIABC component [K02770; EC 2.7.1.202]
* LMOATCC19117_2744: PTS system, fructose-specific, IIABC component [K02770; EC 2.7.1.202]
* LMOATCC19117_0427: PTS system, fructose-specific IIB component [K02769; EC 2.7.1.202]
* LMOATCC19117_0452: PTS system, fructose-specific, IIB component [K02769; EC 2.7.1.202]
* LMOATCC19117_2159: PTS system, fructose-specific, IIB component [K02769; EC 2.7.1.202]
* LMOATCC19117_0384: PTS fructose-specific enzyme IIA component [K02768; EC 2.7.1.202]
* LMOATCC19117_0426: PTS system, fructose-specific IIA component [K02768; EC 2.7.1.202]
* LMOATCC19117_0451: PTS system, fructose-specific, IIA component [K02768; EC 2.7.1.202]
* LMOATCC19117_0662: PTS system, fructose-specific, IIA component, putative [K02768; EC 2.7.1.202]
* LMOATCC19117_2160: PTS system, fructose-specific, IIA component [K02768; EC 2.7.1.202]
* LMOATCC19117_2116: fructose 1-phosphate kinase [K00882; EC 2.7.1.56]
* fruB (LMOATCC19117_2335): fructose-1-phosphate kinase [K00882; EC 2.7.1.56]

[Compounds on the reference map, across all species]
Pyruvate; D-Glucose; Ascorbate; Phosphoenolpyruvate; Sucrose; D-Glucose 6-phosphate; D-Fructose; D-Galactose; N-Acetyl-D-glucosamine; D-Mannose; Cellobiose; Maltose; Lactose; D-Mannose 6-phosphate; D-Glucosamine; D-Glucosamine 6-phosphate; D-Fructose 1,6-bisphosphate; N-Acetyl-D-glucosamine 6-phosphate; Mannitol; D-Mannitol 1-phosphate; alpha,alpha'-Trehalose 6-phosphate; Nitrogen; D-Sorbitol; alpha,alpha-Trehalose; D-Fructose 1-phosphate; Sorbitol 6-phosphate; D-Galactose 6-phosphate; N-Acetyl-D-galactosamine; Salicin; Sorbose; Chitobiose; Galactitol; D-Glucoside; D-Galactosamine; N-Acetylmuramate; Sorbose 1-phosphate; Maltose 6'-phosphate; 2-Amino-2-deoxy-D-gluconate; 6-Phospho-beta-D-glucosyl-(1,4)-D-glucose; Lactose 6'-phosphate; Arbutin; Arbutin 6-phosphate; Salicin 6-phosphate; Galactitol 1-phosphate; N-Acetyl-D-galactosamine 6-phosphate; D-Galactosamine 6-phosphate; 2-O-(alpha-D-Mannosyl)-D-glycerate; L-Ascorbate 6-phosphate; Fructoselysine; Fructoselysine 6-phosphate; Sucrose 6-phosphate; N-Acetylmuramic acid 6-phosphate; 2-O-(6-Phospho-alpha-mannosyl)-D-glycerate; D-Glucosaminate-6-phosphate; Glucoselysine; Glucoselysine-6-phosphate; N,N'-Diacetylchitobiose 6'-phosphate

[Related pathways]
* Fructose and mannose metabolism
